1403336.3 (emmamglass/Bacterial_Pathogens_GENRE_Database): Thiamine metabolism
Organism: Porphyromonas gingivalis AJW4
9 reactions and 10 genes.
The model file names no subsystems; reactions are grouped by the subsystem or pathway that their identifiers have in BiGG, VMH, KEGG or MetaCyc, so a group may be only a fragment of its pathway.
The model names genes by KEGG entries, such as pgn:PGN_2081. These are probably homologs, not this organism's own genes.

1. 1-Deoxy-D-Xylulose-5-Phosphate Synthase, EC 2.2.1.7
   Pyruvate + H+ + Glyceraldehyde3-phosphate => CO2 + 1-deoxy-D-xylulose5-phosphate  (cytosol)
   Genes: pgn:PGN_2081

2. Hydroxymethylpyrimidine Kinase (Phosphorylating), EC 2.7.1.49
   Toxopyrimidine + ATP <=> ADP + H+ + 4-Amino-5-phosphomethyl-2-methylpyrimidine  (cytosol)
   Genes: pgn:PGN_0159 or peo:AS203_08770

3. Hydroxymethylpyrimidine Phosphokinase, EC 2.7.4.7
   4-Amino-5-phosphomethyl-2-methylpyrimidine + ATP <=> 4-Amino-2-methyl-5-diphosphomethylpyrimidine + ADP  (cytosol)
   Genes: pgn:PGN_0159 or peo:AS203_08770

4. Tmp-Ppase, EC 2.5.1.3
   4-Methyl-5--2-phosphoethyl-thiazole + H+ + 4-Amino-2-methyl-5-diphosphomethylpyrimidine <=> PPi + Thiamine phosphate  (cytosol)
   Genes: pgn:PGN_0159

5. Rxnqt-4191.D, EC 3.1.3.-, 3.1.3.100, 3.1.3.2
   Thiamine phosphate + H2O => Thiamin + Phosphate + H+  (cytosol)
   Genes: pgt:PGTDC60_0817 or pgi:PG_1900 or llm:llmg_1854 or psuu:Psuf_007680

6. Thiamine Pyrophosphokinase, EC 2.7.6.2
   ATP + Thiamin <=> AMP + TPP + H+  (cytosol)
   Genes: pgi:PG_1897

7. Thiamin Diphosphate Phosphohydrolase, EC 3.6.1.15
   H2O + TPP <=> Phosphate + H+ + Thiamine phosphate  (cytosol)
   Genes: pgi:PG_1900 or psuu:Psuf_007680

8. ATP:thiamin-phosphate phosphotransferase, EC 2.7.4.16
   ATP + Thiamine phosphate => ADP + TPP  (cytosol)
   Genes: pgn:PGN_0678

9. rxn02485
   Toxopyrimidine => AIR  (cytosol)
   Genes: pgt:PGTDC60_1310